Metabolic pathways - Martelella sp. AD-3 (part 7 of 8)
KEGG pathway maad01100
Organism: Martelella sp. AD-3 (Prokaryotes > Bacteria > Alphaproteobacteria > Martelella)
Genes are placed on KEGG's reference pathway by orthology. The organism may not use every step.

## Further reactions
- UDP-glucose <=> Cellulose. UDP-glucose + Cellulose <=> UDP + Cellulose (R02889, EC 2.4.1.12). Catalysed by cellulose synthase (UDP-forming): AZF01_02865.
- Cellobiose <=> D-Glucose. Cellobiose + H2O <=> 2 D-Glucose (R00306, EC 3.2.1.21). Catalysed by beta-glucosidase: AZF01_18805; beta-glucosidase: AZF01_16850.
- Cellobiose <=> D-Glucose 1-phosphate. Cellobiose + Orthophosphate <=> D-Glucose 1-phosphate + D-Glucose (R00952, EC 2.4.1.20). Catalysed by cellobiose phosphorylase: AZF01_17005.
- Cellulose <=> Cellodextrin. Cellulose + H2O <=> Cellulose + Cellodextrin (R11307, EC 3.2.1.4). Catalysed by endoglucanase: AZF01_02365.
- Cellodextrin <=> Cellobiose. Cellodextrin + (n-2) H2O <=> (n-2) D-Glucose + Cellobiose (R02887, EC 3.2.1.21). Catalysed by beta-glucosidase: AZF01_18805; beta-glucosidase: AZF01_16850.
- Cellodextrin <=> Cellobiose (R11308, EC 3.2.1.4). Catalysed by endoglucanase: AZF01_02365.
- beta-D-Glucoside <=> D-Glucose. beta-D-Glucoside + H2O <=> D-Glucose + ROH (R03527, EC 3.2.1.21). Catalysed by beta-glucosidase: AZF01_18805; beta-glucosidase: AZF01_16850.
- D-Glucuronolactone <=> D-Glucarate. D-Glucuronolactone + NAD+ + 2 H2O <=> D-Glucarate + NADH + H+ (R02957, EC 1.2.1.3). Catalysed by aldehyde dehydrogenase (NAD+): AZF01_03355, AZF01_07225, AZF01_14455.
- L-Arabinose <=> L-Ribulose (R01761, EC 5.3.1.4). Catalysed by L-arabinose isomerase: AZF01_16555.
- O-Succinyl-L-homoserine <=> L-Homocysteine. O-Succinyl-L-homoserine + Hydrogen sulfide <=> L-Homocysteine + Succinate (R01288, EC 2.5.1.-). Catalysed by O-succinylhomoserine sulfhydrylase: AZF01_02120.
- Indole-3-acetaldehyde <=> Indole-3-acetate. Indole-3-acetaldehyde + NAD+ + H2O <=> Indole-3-acetate + NADH + H+ (R02678, EC 1.2.1.3). Catalysed by aldehyde dehydrogenase (NAD+): AZF01_03355, AZF01_07225, AZF01_14455.
- (Indol-3-yl)acetamide <=> Indole-3-acetate. (Indol-3-yl)acetamide + H2O <=> Indole-3-acetate + Ammonia (R03096, EC 3.5.1.4). Catalysed by amidase: AZF01_03285, AZF01_04440, AZF01_21490.
- Phenylacetyl-CoA <=> Phenylacetic acid. Phenylacetyl-CoA + H2O <=> Phenylacetic acid + CoA (R09840, EC 3.1.2.-). Catalysed by acyl-CoA thioesterase: AZF01_20705.
- 3-Oxoadipyl-CoA <=> 3-Oxoadipate. Succinyl-CoA + 3-Oxoadipate <=> Succinate + 3-Oxoadipyl-CoA (R02990, EC 2.8.3.6). Catalysed by 3-oxoadipate CoA-transferase, alpha subunit: AZF01_17825; 3-oxoadipate CoA-transferase, beta subunit: AZF01_17830.
- 3-Oxoadipate <=> 2-Maleylacetate. 3-Oxoadipate + NAD+ <=> 2-Maleylacetate + NADH + H+ (R02988, EC 1.3.1.32). Catalysed by maleylacetate reductase: AZF01_21745.
- 3-Oxoadipate <=> 2-Maleylacetate. 3-Oxoadipate + NADP+ <=> 2-Maleylacetate + NADPH + H+ (R02989, EC 1.3.1.32). Catalysed by maleylacetate reductase: AZF01_21745.
- 3,4-Dihydroxyphenylacetaldehyde <=> 3,4-Dihydroxyphenylacetate. 3,4-Dihydroxyphenylacetaldehyde + NAD+ + H2O <=> 3,4-Dihydroxyphenylacetate + NADH + H+ (R03300, EC 1.2.1.39). Catalysed by phenylacetaldehyde dehydrogenase: AZF01_21445.
- 3-Hydroxyanthranilate <=> Cinnavalininate. 2 3-Hydroxyanthranilate + 4 Oxygen <=> Cinnavalininate + 2 Superoxide + 2 Hydrogen peroxide + 2 H+ (R02670, EC 1.11.1.6). Catalysed by catalase: AZF01_12985.
- Nicotinate D-ribonucleotide <=> Nicotinate. Nicotinate D-ribonucleotide + Diphosphate + ADP + Orthophosphate <=> Nicotinate + 5-Phospho-alpha-D-ribose 1-diphosphate + ATP + H2O + H+ (R01724, EC 6.3.4.21). Catalysed by nicotinate phosphoribosyltransferase: AZF01_00100.
- Nicotinate <=> Nicotinamide. Nicotinamide + H2O <=> Nicotinate + Ammonia (R01268, EC 3.5.1.19). Catalysed by nicotinamidase/pyrazinamidase: AZF01_13730.
- Nicotinate D-ribonucleotide <=> Deamino-NAD+. Deamino-NAD+ + H2O <=> AMP + Nicotinate D-ribonucleotide (R03004, EC 3.6.1.22, 3.6.1.9). Catalysed by NAD+ diphosphatase: AZF01_14940; nucleoside triphosphate diphosphatase: AZF01_10100.
- Nicotinate D-ribonucleotide <=> Nicotinate D-ribonucleoside. Nicotinate D-ribonucleotide + H2O <=> Nicotinate D-ribonucleoside + Orthophosphate (R03346, EC 3.1.3.5). Catalysed by 5'/3'-nucleotidase: AZF01_06705; 5'-nucleotidase / UDP-sugar diphosphatase: AZF01_03015.
- Nicotinate D-ribonucleoside <=> Nicotinate. Nicotinate D-ribonucleoside + Orthophosphate <=> Nicotinate + alpha-D-Ribose 1-phosphate + H+ (R02295, EC 2.4.2.1). Catalysed by purine-nucleoside phosphorylase: AZF01_02415.
- NAD+ <=> NADP+. ATP + NAD+ <=> ADP + NADP+ (R00104, EC 2.7.1.23). Catalysed by NAD+ kinase: AZF01_11630.
- NAD+ <=> NADP+. NADPH + NAD+ <=> NADP+ + NADH (R00112, EC 1.6.1.1). Catalysed by NAD(P) transhydrogenase: AZF01_11610.
- NAD+ <=> Nicotinamide. NAD+ + Histone N6-acetyl-L-lysine + H2O <=> Nicotinamide + Histone-L-lysine + O-Acetyl-ADP-ribose + H+ (R10633, EC 2.3.1.286). Catalysed by NAD-dependent protein deacetylase/lipoamidase: AZF01_16900.
- NAD+ <=> Nicotinamide. NAD+ + Protein N6-acetyl-L-lysine + H2O <=> Nicotinamide + Protein lysine + O-Acetyl-ADP-ribose + H+ (R10634, EC 2.3.1.286). Catalysed by NAD-dependent protein deacetylase/lipoamidase: AZF01_16900.
- NAD+ <=> NADP+. NADPH + NAD+ + H+ <=> NADP+ + NADH + H+ (R13176, EC 7.1.1.1). Catalysed by proton-translocating NAD(P)+ transhydrogenase subunit alpha: AZF01_04295, AZF01_04300; proton-translocating NAD(P)+ transhydrogenase subunit beta: AZF01_04305.
- dGDP <=> dGTP. dGTP + Pyruvate <=> dGDP + Phosphoenolpyruvate (R01858, EC 2.7.1.40). Catalysed by pyruvate kinase: AZF01_00330, AZF01_14780.
- dGDP <=> dGMP. ATP + dGMP <=> ADP + dGDP (R02090, EC 2.7.4.8). Catalysed by guanylate kinase: AZF01_10370.
- dCDP <=> dCMP. ATP + dCMP <=> ADP + dCDP (R01665, EC 2.7.4.25). Catalysed by CMP/dCMP kinase: AZF01_00150.
- GDP-mannose <=> GDP-D-mannuronate. GDP-mannose + H2O + 2 NAD+ <=> GDP-D-mannuronate + 2 NADH + 2 H+ (R00880, EC 1.1.1.132). Catalysed by GDP-mannose 6-dehydrogenase: AZF01_02675.
- GDP-D-mannuronate <=> (beta-D-Mannuronate)n. GDP-D-mannuronate + (beta-D-Mannuronate)n <=> (beta-D-Mannuronate)n + GDP (R08692, EC 2.4.1.33). Catalysed by mannuronan synthase: AZF01_02680.
- (beta-D-Mannuronate)n <=> (Alginate)n (R08693, EC 5.1.3.37). Catalysed by mannuronan 5-epimerase: AZF01_02695.
- (Alginate)n <=> Oligouronide with 4-deoxy-alpha-L-erythro-hex-4-enopyranuronosyl group (R03706, EC 4.2.2.3). Catalysed by poly(beta-D-mannuronate) lyase: AZF01_02715.
- 2-(alpha-D-Mannosyl)-3-phosphoglycerate <=> 2-O-(alpha-D-Mannosyl)-D-glycerate. 2-(alpha-D-Mannosyl)-3-phosphoglycerate + H2O <=> 2-O-(alpha-D-Mannosyl)-D-glycerate + Orthophosphate (R05790, EC 3.1.3.70). Catalysed by mannosyl-3-phosphoglycerate phosphatase: AZF01_12430.
- L-Alanine <=> D-Alanine (R00401, EC 5.1.1.1). Catalysed by alanine racemase: AZF01_10460.
- 2,3-Dihydroxytoluene <=> 2-Hydroxy-6-keto-2,4-heptadienoate. 2,3-Dihydroxytoluene + Oxygen <=> 2-Hydroxy-6-keto-2,4-heptadienoate (R04089, EC 1.13.11.2). Catalysed by catechol 2,3-dioxygenase: AZF01_08300, AZF01_18325.
- 4-Guanidinobutanamide <=> 4-Guanidinobutanoate. 4-Guanidinobutanamide + H2O <=> 4-Guanidinobutanoate + Ammonia (R03180, EC 3.5.1.4). Catalysed by amidase: AZF01_03285, AZF01_04440, AZF01_21490.
- D-Arginine <=> 5-Guanidino-2-oxopentanoate. D-Arginine + 2-Oxo acid <=> 5-Guanidino-2-oxopentanoate + D-Amino acid (R02924, EC 2.6.1.21). Catalysed by D-alanine transaminase: AZF01_20945.
- L-Arginine <=> 5-Guanidino-2-oxopentanoate. L-Arginine + Pyruvate <=> 5-Guanidino-2-oxopentanoate + L-Alanine (R08197, EC 2.6.1.84). Catalysed by arginine:pyruvate transaminase: AZF01_01000.
- Indole <=> L-Tryptophan. L-Serine + Indole <=> L-Tryptophan + H2O (R00674, EC 4.2.1.20). Catalysed by tryptophan synthase alpha chain: trpA; tryptophan synthase beta chain: AZF01_19915.
- Pyridoxal phosphate <=> Pyridoxamine phosphate. Pyridoxamine phosphate + H2O + Oxygen <=> Pyridoxal phosphate + Ammonia + Hydrogen peroxide (R00277, EC 1.4.3.5). Catalysed by pyridoxamine 5'-phosphate oxidase: AZF01_05030.
- Pyridoxamine phosphate <=> Pyridoxamine. ATP + Pyridoxamine <=> ADP + Pyridoxamine phosphate (R02493, EC 2.7.1.35). Catalysed by pyridoxine kinase: AZF01_00830, AZF01_13820.
- D-Gluconic acid <=> D-Glucono-1,5-lactone. D-Glucono-1,5-lactone + H2O <=> D-Gluconic acid (R01519, EC 3.1.1.17). Catalysed by gluconolactonase: AZF01_21170.
- D-Glucono-1,5-lactone <=> D-Glucose. D-Glucose + Ubiquinone <=> D-Glucono-1,5-lactone + Ubiquinol (R06620, EC 1.1.5.2). Catalysed by quinoprotein glucose dehydrogenase: AZF01_03650.
- D-Gluconic acid <=> 6-Phospho-D-gluconate. ATP + D-Gluconic acid <=> ADP + 6-Phospho-D-gluconate (R01737, EC 2.7.1.12). Catalysed by gluconokinase: AZF01_20485, AZF01_21130.
- 2-Dehydro-3-deoxy-D-gluconate <=> (4S)-4,6-Dihydroxy-2,5-dioxohexanoate. 2-Dehydro-3-deoxy-D-gluconate + NAD+ <=> (4S)-4,6-Dihydroxy-2,5-dioxohexanoate + NADH + H+ (R01542, EC 1.1.1.127). Catalysed by 2-dehydro-3-deoxy-D-gluconate 5-dehydrogenase: AZF01_16345, AZF01_17070.
- O-Phospho-L-serine <=> L-Cysteine. O-Phospho-L-serine + Hydrogen sulfide <=> L-Cysteine + Orthophosphate (R07274, EC 2.5.1.47). Catalysed by cysteine synthase: AZF01_08445, AZF01_14155.
- Thiamine <=> 5-(2-Hydroxyethyl)-4-methylthiazole + 4-Amino-5-hydroxymethyl-2-methylpyrimidine. Thiamine + H2O <=> 4-Amino-5-hydroxymethyl-2-methylpyrimidine + 5-(2-Hydroxyethyl)-4-methylthiazole + H+ (R02133, EC 3.5.99.2). Catalysed by thiaminase (transcriptional activator TenA): AZF01_18050.
- 4-Amino-5-aminomethyl-2-methylpyrimidine <=> 4-Amino-5-hydroxymethyl-2-methylpyrimidine. 4-Amino-5-aminomethyl-2-methylpyrimidine + H2O <=> 4-Amino-5-hydroxymethyl-2-methylpyrimidine + Ammonia (R09993, EC 3.5.99.2). Catalysed by thiaminase (transcriptional activator TenA): AZF01_18050.
- Thymine <=> Thymidine. Thymidine + Orthophosphate <=> Thymine + 2-Deoxy-D-ribose 1-phosphate (R01570, EC 2.4.2.4). Catalysed by thymidine phosphorylase: AZF01_02405.
- Thymidine <=> dTMP. ATP + Thymidine <=> ADP + dTMP (R01567, EC 2.7.1.21). Catalysed by thymidine kinase: AZF01_03970.
- dTTP <=> dTMP. dTTP + H2O <=> dTMP + Diphosphate (R11323, EC 3.6.1.9, 3.6.1.-). Catalysed by nucleoside triphosphate diphosphatase: AZF01_10100; nucleoside triphosphate pyrophosphatase: AZF01_01100, AZF01_20005.
- Thymidine <=> dTMP. dTMP + H2O <=> Thymidine + Orthophosphate (R01569, EC 3.1.3.5, 3.1.3.89). Catalysed by 5'/3'-nucleotidase: AZF01_06705; 5'-nucleotidase: AZF01_08570; 5'-nucleotidase / UDP-sugar diphosphatase: AZF01_03015.
- Toluene <=> o-Cresol. Toluene + Oxygen + NADH + H+ <=> o-Cresol + NAD+ + H2O (R03560, EC 1.14.13.243). Catalysed by phenol/toluene 2-monooxygenase (NADH) P3/A3: AZF01_11210; phenol/toluene 2-monooxygenase (NADH) P1/A1: AZF01_11200; phenol/toluene 2-monooxygenase (NADH) P2/A2: AZF01_11205; phenol/toluene 2-monooxygenase (NADH) P4/A4: AZF01_11215; phenol/toluene 2-monooxygenase (NADH) P5/A5: AZF01_11220.
- o-Cresol <=> 2,3-Dihydroxytoluene. o-Cresol + Oxygen + NADH + H+ <=> 2,3-Dihydroxytoluene + NAD+ + H2O (R03608, EC 1.14.13.243). Catalysed by phenol/toluene 2-monooxygenase (NADH) P3/A3: AZF01_11210; phenol/toluene 2-monooxygenase (NADH) P1/A1: AZF01_11200; phenol/toluene 2-monooxygenase (NADH) P2/A2: AZF01_11205; phenol/toluene 2-monooxygenase (NADH) P4/A4: AZF01_11215; phenol/toluene 2-monooxygenase (NADH) P5/A5: AZF01_11220.
- 3-Hydroxypimeloyl-CoA <=> 3-Oxopimeloyl-CoA. 3-Hydroxypimeloyl-CoA + NAD+ <=> 3-Oxopimeloyl-CoA + NADH + H+ (R05305, EC 1.1.1.35). Catalysed by 3-hydroxyacyl-CoA dehydrogenase: AZF01_17535, AZF01_20745.
- Biotin <=> Biotinyl-5'-AMP. ATP + Biotin <=> Diphosphate + Biotinyl-5'-AMP (R01074, EC 6.3.4.15). Catalysed by BirA family transcriptional regulator, biotin operon repressor / biotin---[acetyl-CoA-carboxylase] ligase: AZF01_06230.
- Biotinyl-5'-AMP <=> Holo-[carboxylase]. Biotinyl-5'-AMP + Apo-[carboxylase] <=> AMP + Holo-[carboxylase] (R05145, EC 6.3.4.15). Catalysed by BirA family transcriptional regulator, biotin operon repressor / biotin---[acetyl-CoA-carboxylase] ligase: AZF01_06230.
- (S)-Ureidoglycolate <=> Urea. (S)-Ureidoglycolate <=> Glyoxylate + Urea (R00776, EC 4.3.2.3). Catalysed by ureidoglycolate lyase: AZF01_03855.
- Urea <=> HCO3-. Urea + 2 H2O <=> HCO3- + 2 Ammonia (R13420, EC 3.5.1.5). Catalysed by urease subunit alpha: ureC (AZF01_03075), ureC (AZF01_14085); urease subunit beta: AZF01_03070, ureB (AZF01_14095); urease subunit gamma: AZF01_03065, ureA (AZF01_14100).
- HCO3- <=> CO2. HCO3- + H+ <=> CO2 + H2O (R10092, EC 4.2.1.1). Catalysed by carbonic anhydrase: AZF01_00825, AZF01_07410.
- Starch <=> alpha-D-Glucose. Starch + H2O <=> D-Glucose + Starch (R01790, EC 3.2.1.3). Catalysed by glucoamylase: AZF01_07245.
- Starch <=> Dextrin. Starch <=> Dextrin + Maltose (R02112, EC 3.2.1.1, 3.2.1.133). Catalysed by alpha-amylase: AZF01_01465; cyclomaltodextrinase / maltogenic alpha-amylase / neopullulanase: AZF01_17125.
- Cyclomaltodextrin <=> Maltodextrin. Cyclomaltodextrin + H2O <=> Maltodextrin (R03122, EC 3.2.1.54). Catalysed by cyclomaltodextrinase / maltogenic alpha-amylase / neopullulanase: AZF01_17125.
- Maltodextrin <=> Maltose. Maltodextrin + H2O <=> Maltose (R11262, EC 3.2.1.1, 3.2.1.133). Catalysed by alpha-amylase: AZF01_01465; cyclomaltodextrinase / maltogenic alpha-amylase / neopullulanase: AZF01_17125.
- Maltose <=> D-Glucose. Maltose + H2O <=> 2 D-Glucose (R00028, EC 3.2.1.20). Catalysed by alpha-glucosidase: AZF01_01275, AZF01_03940, AZF01_15085.
- S-Adenosyl-L-homocysteine <=> S-Inosyl-L-homocysteine. S-Adenosyl-L-homocysteine + H2O <=> S-Inosyl-L-homocysteine + Ammonia (R00193, EC 3.5.4.28). Catalysed by 5-methylthioadenosine/S-adenosylhomocysteine deaminase: AZF01_04455, AZF01_14280.
- 4a-Hydroxytetrahydrobiopterin <=> Dihydrobiopterin. 4a-Hydroxytetrahydrobiopterin <=> Dihydrobiopterin + H2O (R04734, EC 4.2.1.96). Catalysed by 4a-hydroxytetrahydrobiopterin dehydratase: AZF01_15620.
- Tetrahydrobiopterin <=> 7,8-Dihydrobiopterin. Tetrahydrobiopterin + NADP+ <=> 7,8-Dihydrobiopterin + NADPH + H+ (R11765, EC 1.5.1.3). Catalysed by dihydrofolate reductase: AZF01_08130.
- Naringenin 7-O-beta-D-glucoside <=> Naringin. Naringin + H2O <=> Naringenin 7-O-beta-D-glucoside + beta-L-Rhamnose (R13064, EC 3.2.1.40). Catalysed by alpha-L-rhamnosidase: AZF01_14330.
- Naringenin <=> Naringenin 7-O-beta-D-glucoside. Naringenin 7-O-beta-D-glucoside + H2O <=> Naringenin + beta-D-Glucose (R13081, EC 3.2.1.21). Catalysed by beta-glucosidase: AZF01_18805; beta-glucosidase: AZF01_16850.
- Tyramine <=> 4-Hydroxyphenylacetaldehyde. Tyramine + H2O + Oxygen <=> 4-Hydroxyphenylacetaldehyde + Ammonia + Hydrogen peroxide (R02382, EC 1.4.3.-). Catalysed by tyramine oxidase subunit A: AZF01_21420; tyramine oxidase subunit B: AZF01_21410.
- (S)-4-Hydroxymandelonitrile <=> Dhurrin. Dhurrin + H2O <=> (S)-4-Hydroxymandelonitrile + beta-D-Glucose (R10035, EC 3.2.1.21). Catalysed by beta-glucosidase: AZF01_18805; beta-glucosidase: AZF01_16850.
- Galactosylceramide <=> Sulfatide. Sulfatide + H2O <=> Galactosylceramide + Sulfate (R04856, EC 3.1.6.1). Catalysed by arylsulfatase: AZF01_09150.
- Reduced FMN <=> Prenylated FMNH2. Dimethylallyl phosphate + Reduced FMN <=> Prenylated FMNH2 + Orthophosphate (R11225, EC 2.5.1.129). Catalysed by flavin prenyltransferase: AZF01_03605.
- L-Ribulose 5-phosphate <=> L-Ribulose. ATP + L-Ribulose <=> ADP + L-Ribulose 5-phosphate (R02439, EC 2.7.1.16). Catalysed by L-ribulokinase: AZF01_16560.
- S-(Hydroxymethyl)glutathione <=> S-Formylglutathione. S-(Hydroxymethyl)glutathione + NAD+ <=> S-Formylglutathione + NADH + H+ (R06983, EC 1.1.1.284). Catalysed by S-(hydroxymethyl)glutathione dehydrogenase / alcohol dehydrogenase: AZF01_09050.
- S-Formylglutathione <=> Formate. S-Formylglutathione + H2O <=> Formate + Glutathione (R00527, EC 3.1.2.12). Catalysed by S-formylglutathione hydrolase: AZF01_09035.
- Molybdoenzyme molybdenum cofactor <=> Guanylyl molybdenum cofactor. Molybdoenzyme molybdenum cofactor + GTP <=> Guanylyl molybdenum cofactor + Diphosphate (R11581, EC 2.7.7.77). Catalysed by molybdenum cofactor guanylyltransferase: AZF01_13655.
- Ureidoacrylate <=> Aminoacrylate. Ureidoacrylate + H2O <=> Aminoacrylate + Carbamate (R09980, EC 3.5.1.110). Catalysed by ureidoacrylate peracid hydrolase: AZF01_04430.
- Dopamine <=> 3,4-Dihydroxyphenylacetaldehyde. Dopamine + H2O + Oxygen <=> 3,4-Dihydroxyphenylacetaldehyde + Ammonia + Hydrogen peroxide (R04300, EC 1.4.3.-). Catalysed by tyramine oxidase subunit A: AZF01_21420; tyramine oxidase subunit B: AZF01_21410.
- 5-Oxoproline <=> L-Glutamate. ATP + 5-Oxoproline + 2 H2O <=> ADP + Orthophosphate + L-Glutamate (R00251, EC 3.5.2.9). Catalysed by 5-oxoprolinase (ATP-hydrolysing) subunit A: AZF01_15870; 5-oxoprolinase (ATP-hydrolysing) subunit C: AZF01_16390.
- Propanoate <=> Propanoyl-CoA. ATP + Propanoate + CoA <=> AMP + Diphosphate + Propanoyl-CoA (R00925, EC 6.2.1.1). Catalysed by acetyl-CoA synthetase: AZF01_20245.
- Propanoate <=> Propanoyl-CoA. Acetyl-CoA + Propanoate <=> Acetate + Propanoyl-CoA (R00928, EC 2.8.3.1). Catalysed by propionate CoA-transferase: AZF01_15505, AZF01_19830.
- Propanoate <=> Propanoyl phosphate. ATP + Propanoate <=> ADP + Propanoyl phosphate (R01353, EC 2.7.2.1). Catalysed by acetate kinase: AZF01_06760.
- D-Tagatose 1,6-bisphosphate <=> D-Glyceraldehyde 3-phosphate. D-Tagatose 1,6-bisphosphate <=> Glycerone phosphate + D-Glyceraldehyde 3-phosphate (R01069, EC 4.1.2.40). Catalysed by tagatose 1,6-diphosphate aldolase: AZF01_10585.
- myo-Inositol 4-phosphate <=> myo-Inositol. myo-Inositol 4-phosphate + H2O <=> myo-Inositol + Orthophosphate (R01186, EC 3.1.3.25). Catalysed by myo-inositol-1(or 4)-monophosphatase: AZF01_04015, AZF01_06605, AZF01_14735, AZF01_17570.
- Glycerone <=> Glycerone phosphate. Phosphoenolpyruvate + Glycerone <=> Pyruvate + Glycerone phosphate (R01012, EC 2.7.1.121). Catalysed by phosphoenolpyruvate---glycerone phosphotransferase subunit DhaK: AZF01_17190; phosphoenolpyruvate---glycerone phosphotransferase subunit DhaL: AZF01_08455, AZF01_17195.
- Glycerone <=> Glycerol. Glycerol + NAD+ <=> Glycerone + NADH + H+ (R01034, EC 1.1.1.6). Catalysed by glycerol dehydrogenase: gldA (AZF01_00295), AZF01_14605.
- 4-Aminobutyraldehyde <=> 4-Aminobutanoate. 4-Aminobutyraldehyde + NADP+ + H2O <=> 4-Aminobutanoate + NADPH + H+ (R01986, EC 1.2.1.3). Catalysed by aldehyde dehydrogenase (NAD+): AZF01_03355, AZF01_07225, AZF01_14455.
- 4-Aminobutyraldehyde <=> 4-Aminobutanoate. 4-Aminobutyraldehyde + NAD+ + H2O <=> 4-Aminobutanoate + NADH + H+ (R02549, EC 1.2.1.19, 1.2.1.3). Catalysed by aldehyde dehydrogenase (NAD+): AZF01_03355, AZF01_07225, AZF01_14455; aminobutyraldehyde dehydrogenase: AZF01_16465.
- Carboxyspermidine <=> Spermidine. Carboxyspermidine <=> Spermidine + CO2 (R09081, EC 4.1.1.96). Catalysed by carboxynorspermidine decarboxylase: AZF01_20160.
- 3,4-Dihydroxymandelaldehyde <=> 3,4-Dihydroxyphenylethyleneglycol. 3,4-Dihydroxyphenylethyleneglycol + NAD+ <=> 3,4-Dihydroxymandelaldehyde + NADH + H+ (R04880, EC 1.1.1.1). Catalysed by S-(hydroxymethyl)glutathione dehydrogenase / alcohol dehydrogenase: AZF01_09050; acetaldehyde dehydrogenase / alcohol dehydrogenase: AZF01_01070.
- Creatinine <=> Creatine. Creatinine + H2O <=> Creatine (R01884, EC 3.5.2.10). Catalysed by creatinine amidohydrolase: AZF01_02015, AZF01_04395, AZF01_04500, AZF01_16215, AZF01_19090.
- Creatinine <=> N-Methylhydantoin. Creatinine + H2O <=> N-Methylhydantoin + Ammonia (R02922, EC 3.5.4.21). Catalysed by cytosine/creatinine deaminase: AZF01_03305, AZF01_04385, AZF01_16240.
- N-Methylhydantoin <=> N-Carbamoylsarcosine. ATP + N-Methylhydantoin + 2 H2O <=> ADP + Orthophosphate + N-Carbamoylsarcosine (R03187, EC 3.5.2.14). Catalysed by N-methylhydantoinase A: AZF01_16420, AZF01_19480, AZF01_21995; N-methylhydantoinase B: AZF01_16415, AZF01_19485, AZF01_22000.
- L-Glutamate 5-semialdehyde <=> L-Glutamate. L-Glutamate 5-semialdehyde + NAD+ + H2O <=> L-Glutamate + NADH + H+ (R00245, EC 1.2.1.88). Catalysed by RHH-type transcriptional regulator, proline utilization regulon repressor / proline dehydrogenase / delta 1-pyrroline-5-carboxylate dehydrogenase: AZF01_04505.
- 3'-Phosphoadenylyl sulfate <=> Adenylyl sulfate. 3'-Phosphoadenylyl sulfate + H2O <=> Adenylyl sulfate + Orthophosphate (R00508, EC 3.1.3.7). Catalysed by 3'(2'), 5'-bisphosphate nucleotidase: AZF01_09225.
- Parapyruvate <=> Pyruvate. Parapyruvate <=> 2 Pyruvate (R00008, EC 4.1.3.17). Catalysed by 4-hydroxy-4-methyl-2-oxoglutarate aldolase: AZF01_03570, AZF01_20425.
- Galactitol <=> Galactitol 1-phosphate. Galactitol + Protein N(pi)-phospho-L-histidine <=> Galactitol 1-phosphate + Protein histidine (R05570, EC 2.7.1.200). Catalysed by galactitol PTS system EIIA component: AZF01_07440; galactitol PTS system EIIC component: AZF01_07445.
- D-Galactose <=> D-Galactono-1,4-lactone. D-Galactose + NAD+ <=> D-Galactono-1,4-lactone + NADH + H+ (R01094, EC 1.1.1.48). Catalysed by D-galactose 1-dehydrogenase: AZF01_16590.
- D-Galactose <=> D-Galactono-1,4-lactone. D-Galactose + NADP+ <=> D-Galactono-1,4-lactone + NADPH + H+ (R01097, EC 1.1.1.48). Catalysed by D-galactose 1-dehydrogenase: AZF01_16590.
- D-Galactose <=> D-Tagatose (R13545, EC 5.3.1.4). Catalysed by L-arabinose isomerase: AZF01_16555.
- Arabinan <=> L-Arabinose. Arabinan + H2O <=> Arabinan + L-Arabinose (R01762, EC 3.2.1.55). Catalysed by alpha-L-arabinofuranosidase: AZF01_17040.
- Lactose <=> alpha-D-Glucose + D-Galactose. Lactose + H2O <=> alpha-D-Glucose + D-Galactose (R01678, EC 3.2.1.23). Catalysed by beta-galactosidase: AZF01_14540, AZF01_16070, AZF01_16695.
- Raffinose <=> Sucrose. Raffinose + H2O <=> D-Galactose + Sucrose (R01103, EC 3.2.1.22). Catalysed by alpha-galactosidase: AZF01_02505, AZF01_02530.
- Raffinose <=> Melibiose. Raffinose + H2O <=> Melibiose + D-Fructose (R02410, EC 3.2.1.26). Catalysed by beta-fructofuranosidase: AZF01_16255.
- Melibiose <=> D-Glucose. Melibiose + H2O <=> D-Galactose + D-Glucose (R01101, EC 3.2.1.22). Catalysed by alpha-galactosidase: AZF01_02505, AZF01_02530.
- Stachyose <=> D-Gal alpha 1->6D-Gal alpha 1->6D-Glucose. Stachyose + H2O <=> D-Gal alpha 1->6D-Gal alpha 1->6D-Glucose + D-Fructose (R03635, EC 3.2.1.26). Catalysed by beta-fructofuranosidase: AZF01_16255.
- D-Gal alpha 1->6D-Gal alpha 1->6D-Glucose <=> D-Galactose. D-Gal alpha 1->6D-Gal alpha 1->6D-Glucose + H2O <=> D-Galactose + Melibiose (R05549, EC 3.2.1.22). Catalysed by alpha-galactosidase: AZF01_02505, AZF01_02530.
- Raffinose <=> Stachyose. Stachyose + H2O <=> Raffinose + D-Galactose (R03634, EC 3.2.1.22). Catalysed by alpha-galactosidase: AZF01_02505, AZF01_02530.
- sn-Glycerol 3-phosphate <=> Glycerone phosphate. sn-Glycerol 3-phosphate + NAD+ <=> Glycerone phosphate + NADH + H+ (R00842, EC 1.1.1.94). Catalysed by glycerol-3-phosphate dehydrogenase (NAD(P)+): AZF01_04090.
- sn-Glycerol 3-phosphate <=> Glycerone phosphate. sn-Glycerol 3-phosphate + NADP+ <=> Glycerone phosphate + NADPH + H+ (R00844, EC 1.1.1.94). Catalysed by glycerol-3-phosphate dehydrogenase (NAD(P)+): AZF01_04090.
- sn-Glycerol 3-phosphate <=> Glycerol. ATP + Glycerol <=> ADP + sn-Glycerol 3-phosphate (R00847, EC 2.7.1.30). Catalysed by glycerol kinase: AZF01_03710.
- sn-Glycerol 3-phosphate <=> Glycerone phosphate. sn-Glycerol 3-phosphate + FAD <=> Glycerone phosphate + FADH2 (R00848, EC 1.1.5.3). Catalysed by glycerol-3-phosphate dehydrogenase: AZF01_03715.
- sn-Glycerol 3-phosphate <=> 1-Acyl-sn-glycerol 3-phosphate. Acyl phosphate + sn-Glycerol 3-phosphate <=> 1-Acyl-sn-glycerol 3-phosphate + Orthophosphate (R12241, EC 2.3.1.275). Catalysed by acyl phosphate:glycerol-3-phosphate acyltransferase: AZF01_13790.
- Acylglycerone phosphate <=> O-Alkylglycerone phosphate. Acylglycerone phosphate + Long-chain alcohol <=> O-Alkylglycerone phosphate + Long-chain acid anion (R04311, EC 2.5.1.26). Catalysed by alkyldihydroxyacetonephosphate synthase: AZF01_14615.
- 1,2-Diacyl-sn-glycerol <=> Phosphatidate. ATP + 1,2-Diacyl-sn-glycerol <=> ADP + Phosphatidate (R02240, EC 2.7.1.107). Catalysed by diacylglycerol kinase (ATP): AZF01_11840.
- 1,2-Diacyl-sn-glycerol <=> 1,2-Diacyl-3-alpha-D-glucosyl-sn-glycerol. UDP-glucose + 1,2-Diacyl-sn-glycerol <=> UDP + 1,2-Diacyl-3-alpha-D-glucosyl-sn-glycerol (R10850, EC 2.4.1.337). Catalysed by 1,2-diacylglycerol 3-alpha-glucosyltransferase: AZF01_18345.
- N-Acetyl-D-glucosamine 6-phosphate <=> D-Glucosamine 6-phosphate. N-Acetyl-D-glucosamine 6-phosphate + H2O <=> D-Glucosamine 6-phosphate + Acetate (R02059, EC 3.5.1.25). Catalysed by N-acetylglucosamine-6-phosphate deacetylase: AZF01_15140.
- N-Acetyl-D-glucosamine 6-phosphate <=> N-Acetyl-D-mannosamine 6-phosphate (R02087, EC 5.1.3.9). Catalysed by N-acetylmannosamine-6-phosphate 2-epimerase / N-acetylmannosamine kinase: AZF01_01970.
- N-Acetyl-D-glucosamine 6-phosphate <=> N-Acetylmuramic acid 6-phosphate. (R)-Lactate + N-Acetyl-D-glucosamine 6-phosphate <=> N-Acetylmuramic acid 6-phosphate + H2O (R08555, EC 4.2.1.126). Catalysed by N-acetylmuramic acid 6-phosphate etherase: murQ (AZF01_07840).
- Taurocholate <=> Cholic acid. Taurocholate + H2O <=> Cholic acid + Taurine (R02797, EC 3.5.1.24). Catalysed by choloylglycine hydrolase: AZF01_03040, AZF01_05250, AZF01_16710.
- Glycocholate <=> Cholic acid. Glycocholate + H2O <=> Cholic acid + Glycine (R05835, EC 3.5.1.24). Catalysed by choloylglycine hydrolase: AZF01_03040, AZF01_05250, AZF01_16710.
- Lactosylceramide <=> Globotriaosylceramide. H2O + Globotriaosylceramide <=> D-Galactose + Lactosylceramide (R05961, EC 3.2.1.22). Catalysed by alpha-galactosidase: AZF01_02505, AZF01_02530.
- 5-Dehydro-4-deoxy-D-glucuronate <=> (4S)-4,6-Dihydroxy-2,5-dioxohexanoate (R04383, EC 5.3.1.17). Catalysed by 4-deoxy-L-threo-5-hexosulose-uronate ketol-isomerase: AZF01_16340, AZF01_17080.
- 4-Deoxy-L-threo-hex-4-enopyranuronate <=> 5-Dehydro-4-deoxy-D-glucuronate (R13196, EC 4.2.99.25). Catalysed by unsaturated pyranuronate lyase: AZF01_21350.
- CDP-diacylglycerol <=> Phosphatidylglycerophosphate. CDP-diacylglycerol + sn-Glycerol 3-phosphate <=> CMP + Phosphatidylglycerophosphate (R01801, EC 2.7.8.5). Catalysed by CDP-diacylglycerol---glycerol-3-phosphate 3-phosphatidyltransferase: AZF01_11670.
- Cardiolipin <=> Phosphatidylglycerol. 2 Phosphatidylglycerol <=> Cardiolipin + Glycerol (R07390, EC 2.7.8.-). Catalysed by cardiolipin synthase A/B: AZF01_05825.
- D-Glucose 6-phosphate <=> D-Glucose. ATP + D-Glucose <=> ADP + D-Glucose 6-phosphate (R00299, EC 2.7.1.2). Catalysed by glucokinase: AZF01_00055; glucokinase: AZF01_15350.
- D-Glucose 6-phosphate <=> D-Fructose 6-phosphate (R00771, EC 5.3.1.9). Catalysed by glucose-6-phosphate isomerase: AZF01_20905.
- D-Ornithine <=> 5-Amino-2-oxopentanoic acid. D-Ornithine + 2-Oxo acid <=> 5-Amino-2-oxopentanoic acid + D-Amino acid (R02459, EC 2.6.1.21). Catalysed by D-alanine transaminase: AZF01_20945.
- Lactosylceramide <=> Glucosylceramide. Lactosylceramide + H2O <=> Glucosylceramide + D-Galactose (R03355, EC 3.2.1.23). Catalysed by beta-galactosidase: AZF01_14540, AZF01_16070, AZF01_16695.
- Glutathione <=> Cys-Gly. Glutathione + H2O <=> Cys-Gly + L-Glutamate (R00494, EC 3.4.19.13). Catalysed by gamma-glutamyltranspeptidase / glutathione hydrolase: AZF01_19195.
- Cys-Gly <=> Glycine + L-Cysteine. Cys-Gly + H2O <=> L-Cysteine + Glycine (R00899, EC 3.4.11.1, 3.4.11.2). Catalysed by leucyl aminopeptidase: AZF01_01080, AZF01_10330; aminopeptidase N: pepN (AZF01_12030).
- Glutathione <=> (5-L-Glutamyl)-L-amino acid. Glutathione + L-Amino acid <=> Cys-Gly + (5-L-Glutamyl)-L-amino acid (R01262, EC 2.3.2.2). Catalysed by gamma-glutamyltranspeptidase / glutathione hydrolase: AZF01_19195.
- Glutathione <=> R-S-Glutathione. RX + Glutathione <=> Halide + R-S-Glutathione (R03522, EC 2.5.1.18). Catalysed by glutathione S-transferase: AZF01_03410, AZF01_10280, AZF01_10285, AZF01_11650, AZF01_13160, AZF01_13510, AZF01_16985, AZF01_18135, AZF01_18340.
- R-S-Glutathione <=> R-S-Cysteinylglycine. R-S-Glutathione + H2O <=> R-S-Cysteinylglycine + L-Glutamate (R03916, EC 2.3.2.2). Catalysed by gamma-glutamyltranspeptidase / glutathione hydrolase: AZF01_19195.
- R-S-Cysteinylglycine <=> S-Substituted L-cysteine. R-S-Cysteinylglycine + H2O <=> S-Substituted L-cysteine + Glycine (R04951, EC 3.4.11.1, 3.4.11.2). Catalysed by leucyl aminopeptidase: AZF01_01080, AZF01_10330; aminopeptidase N: pepN.
- Glutathione disulfide <=> Glutathione. 2 Glutathione + NADP+ <=> Glutathione disulfide + NADPH + H+ (R00115, EC 1.8.1.7). Catalysed by glutathione reductase (NADPH): AZF01_11270.
- Glutathione <=> 5-Oxoproline + Cys-Gly. Glutathione <=> Cys-Gly + 5-Oxoproline (R11861, EC 4.3.2.7). Catalysed by glutathione-specific gamma-glutamylcyclotransferase: AZF01_01405.
- Glutathione disulfide <=> Glutathione. Hydrogen peroxide + 2 Glutathione <=> Glutathione disulfide + 2 H2O (R00274, EC 1.11.1.9). Catalysed by glutathione peroxidase: AZF01_02775.
- Glutathione disulfide <=> Glutathione. 2 Glutathione + ROOH <=> Glutathione disulfide + H2O + ROH (R12578, EC 1.11.1.27). Catalysed by glutaredoxin/glutathione-dependent peroxiredoxin: AZF01_05125.
- L-Fucose <=> L-Fucono-1,5-lactone. L-Fucose + NAD+ <=> L-Fucono-1,5-lactone + NADH + H+ (R08926, EC 1.1.1.122). Catalysed by D-threo-aldose 1-dehydrogenase: AZF01_21955.
- 4-Carboxy-4-hydroxy-2-oxoadipate <=> Oxaloacetate. 4-Carboxy-4-hydroxy-2-oxoadipate <=> Oxaloacetate + Pyruvate (R00350, EC 4.1.3.17). Catalysed by 4-hydroxy-4-methyl-2-oxoglutarate aldolase: AZF01_03570, AZF01_20425.
- 4-Hydroxy-2-oxoglutarate <=> Glyoxylate. 4-Hydroxy-2-oxoglutarate <=> Pyruvate + Glyoxylate (R00470, EC 4.1.3.42). Catalysed by 2-dehydro-3-deoxyphosphogluconate aldolase / (4S)-4-hydroxy-2-oxoglutarate aldolase: AZF01_20815.
- L-Asparagine <=> L-Aspartate. L-Asparagine + H2O <=> L-Aspartate + Ammonia (R00485, EC 3.5.1.1). Catalysed by L-asparaginase / beta-aspartyl-peptidase: AZF01_02035.
- L-Asparagine <=> L-Aspartate. ATP + L-Aspartate + L-Glutamine + H2O <=> AMP + Diphosphate + L-Asparagine + L-Glutamate (R00578, EC 6.3.5.4). Catalysed by asparagine synthase (glutamine-hydrolysing): AZF01_04535.
